One subsystem of Path2Models BMID000000142655, a genome-scale metabolic model of Bacillus amyloliquefaciens subsp. plantarum YAU B9601-Y2: 3 reactions and 4 genes.
The model assigns no subsystems; reactions are grouped by the KEGG pathway of their KEGG reaction, so a group may be only a fragment of its pathway. Arrows are two-way because the pipeline did not curate directions.

reaction | equation | compartment | EC | gene rule | PMID
trans-3-Chloro-2-propene-1-ol:NAD+ oxidoreductase | H(+) + NADH(2-) + trans-3-Chloroallyl aldehyde <-> 3-chloroprop-2-en-1-ol + NAD(+) | intracellular | 1.1.1.1 | BANAU_0298 or BANAU_0505 or BANAU_1865 | -
cis-3-chloro-2-propene-1-ol:NAD+ oxidoreductase | H(+) + NADH(2-) + cis-3-Chloroallyl aldehyde <-> cis-3-chloroprop-2-en-1-ol + NAD(+) | intracellular | 1.1.1.1 | BANAU_0298 or BANAU_0505 or BANAU_1865 | -
Chloroacetic acid halidohydrolase | H(+) + glycolate + Cl(-) <-> chloroacetate + H2O | intracellular | 3.8.1.10, 3.8.1.2, 3.8.1.3, 3.8.1.9 | BANAU_0192 | -

Subsystem: Chloroalkane and chloroalkene degradation